Tetrahydrobiopterin metabolism in Staphylococcus aureus M1199
Subsystem of AGORA2 Staphylococcus aureus M1199, a genome-scale metabolic model of Staphylococcus aureus M1199, version 2.01. It holds 3 reactions and 2 genes.

reaction | equation | compartment | EC | gene rule | PMID
DHPR: 6, 7-Dihydropteridine Reductase | 6,7-dihydrobiopterin + H+ + NADH => NAD+ + 5,6,7,8-tetrahydrobiopterin | cytosol | 1.5.1.34 | U75_RS08790 | -
GTPCI: GTP Cyclohydrolase I | GTP + H2O => 7,8-dihydroneopterin 3-triphosphate(4-) + Formate + H+ | cytosol | 3.5.4.16 | 1158475.3.1619_2.peg | -
r0398: NADPH:6, 7-Dihydropteridine Oxidoreductase Ec:1.5.1.34 | 6,7-dihydrobiopterin + H+ + NADPH => NADP+ + 5,6,7,8-tetrahydrobiopterin | cytosol | - | U75_RS08790 | -